One subsystem of AGORA2 Escherichia coli KTE155, a genome-scale metabolic model of Escherichia coli KTE155, version 2.01: 6 reactions and 6 genes.

1. CMP-N-acetylneuraminate:alpha-N-acetylneuraminyl-2,3-beta-D-galactoside alpha-2,8-N-acetylneuraminyltransferase
   CMP-N-acetyl-beta-neuraminate(2-) + alpha-N-acetylneuraminosyl-(2->3)-beta-D-galactosyl-(1->4)-beta-D-glucosylceramide(1-) <-> CMP + GD3 + H+  (cytosol)
   Genes: A319_RS17490

2. CMP-N-acetylneuraminate:alpha-N-acetylneuraminyl-2,3-beta-D-galactoside alpha-2,8-N-acetylneuraminyltransferase
   alpha-N-Acetylneuraminyl-2,3-beta-D-galactosyl-R + CMP-N-acetyl-beta-neuraminate(2-) <-> alpha-N-Acetylneuraminyl-2,8-alpha-N-acetylneuraminyl-2,3-beta-D- galactosyl-R + CMP + H+  (cytosol)
   Genes: A319_RS17490

3. Acylneuraminyl hydrolase
   N-acetylneuraminate + GT1b <-> GQ1 + H2O  (cytosol)
   Genes: WP_032150460.1

4. Acylneuraminyl hydrolase
   N-acetylneuraminate + D-galactosyl-N-acylsphingosine + H+ <-> N-Acetylneuraminyl-Galactosylceramide + H2O  (cytosol)
   Genes: WP_032150460.1

5. D-Galactosyl-N-acetyl-D-galactosaminyl-(N-acetylneuraminyl)-D- galactosyl-D-glucosylceramide galactohydrolase
   ganglioside GM1 + H2O <-> N-Acetyl-D-galactosaminyl-1,4-beta-N-acetylneuraminyl-2,3-alpha-D- galactosyl-1,4-beta-D-glucosylceramide + D-Galactose  (cytosol)
   Genes: WP_000177906.1 or A319_RS17825

6. UDP-alpha-D-galactose:D-galactosyl-(1->4)-beta-D-glucosyl-R 3-beta-galactosyltransferase
   D-Galactosyl-1,4-beta-D-glucosyl-R + UDP-D-galactose(2-) <-> D-Galactosyl-1,3-beta-D-galactosyl-1,4-beta-D-glucosyl-R + H+ + UDP  (cytosol)
   Genes: WP_000139654.1 or A319_RS18445

Genes: A319_RS17490, WP_032150460.1, WP_000177906.1, A319_RS17825, WP_000139654.1, A319_RS18445

Subsystem: N-glycan degradation